Thiamine metabolism in Enterobacter asburiae
Subsystem of 61645.240 (emmamglass/ProbioticsAndWomensHealth), a genome-scale metabolic model of Enterobacter asburiae. It holds 9 reactions and 12 genes.
The model file names no subsystems; reactions are grouped by the subsystem or pathway that their identifiers have in BiGG, VMH, KEGG or MetaCyc, so a group may be only a fragment of its pathway.
Identifiers like enx:NI40_004575 are KEGG genes, often of other species, which seem to stand in for this genome's matching genes.

1. 1-Deoxy-D-Xylulose-5-Phosphate Synthase (rxn27845_c), EC 2.2.1.7
   Glyceraldehyde3-phosphate + Pyruvate + H+ -> CO2 + 1-deoxy-D-xylulose5-phosphate  (cytosol)
   Genes: enx:NI40_004575

2. Hydroxyethylthiazole Kinase (rxn31983_c), EC 2.7.1.50
   4-Methyl-5--2-hydroxyethyl-thiazole + ATP <-> ADP + H+ + 4-Methyl-5--2-phosphoethyl-thiazole  (cytosol)
   Genes: eau:DI57_04400

3. Tmp-Ppase (rxn29006_c), EC 2.5.1.3
   4-Methyl-5--2-phosphoethyl-thiazole + 4-Amino-2-methyl-5-diphosphomethylpyrimidine + H+ <-> PPi + Thiamine phosphate  (cytosol)
   Genes: enx:NI40_001015

4. ATP:thiamine phosphotransferase (rxn01538_c), EC 2.7.1.89
   ADP + Thiamine phosphate -> Thiamin + ATP  (cytosol)
   Genes: enx:NI40_008495

5. ATP:thiamin-phosphate phosphotransferase (rxn38718_c), EC 2.7.4.16
   ATP + Thiamine phosphate -> ADP + TPP  (cytosol)
   Genes: enx:NI40_004565 or pir:VN12_23665

6. Thiamin Diphosphate Phosphohydrolase (rxn31790_c), EC 3.6.1.15
   H2O + TPP <-> Phosphate + H+ + Thiamine phosphate  (cytosol)
   Genes: psuu:Psuf_007680 or eau:DI57_16510

7. Rxnqt-4191.D (rxn33098_c), EC 3.1.3.-, 3.1.3.100, 3.1.3.2
   H2O + Thiamine phosphate -> Phosphate + H+ + Thiamin  (cytosol)
   Genes: psuu:Psuf_007680 or eau:DI57_16510 or llm:llmg_1854 or eau:DI57_13945

8. Hydroxymethylpyrimidine Kinase (Phosphorylating) (rxn28046_c), EC 2.7.1.49
   Toxopyrimidine + ATP <-> ADP + H+ + 4-Amino-5-phosphomethyl-2-methylpyrimidine  (cytosol)
   Genes: pit:PIN17_A0736 or enx:NI40_014795

9. Hydroxymethylpyrimidine Phosphokinase (rxn28109_c), EC 2.7.4.7
   4-Amino-5-phosphomethyl-2-methylpyrimidine + ATP <-> ADP + 4-Amino-2-methyl-5-diphosphomethylpyrimidine  (cytosol)
   Genes: pit:PIN17_A0736 or enx:NI40_014795

Genes: enx:NI40_004575, enx:NI40_008495, enx:NI40_001015, enx:NI40_004565, pir:VN12_23665, psuu:Psuf_007680, eau:DI57_16510, llm:llmg_1854, eau:DI57_13945, eau:DI57_04400, pit:PIN17_A0736, enx:NI40_014795